One subsystem of AGORA 1.03 Raoultella planticola ATCC 33531, a genome-scale metabolic model of Raoultella planticola ATCC 33531: 12 reactions and 15 genes.

1. 5-Hydroxy-L-Tryptophan Decarboxy-Lyase, EC 4.1.1.28
   5-hydroxy-L-tryptophan + H+ → CO2 + serotonin(1+)  (cytosol)
   Genes: g.242501.CDS.99

2. 5-Hydroxykynurenamine Decarboxy-Lyase, EC 4.1.1.28
   5-hydroxykynurenine + H+ → 5-Hydroxykynurenamine + CO2  (cytosol)
   Genes: g.242501.CDS.99

3. Acetyl Coenzyme A C-Acetyltransferase, EC 2.3.1.9
   2 Acetyl-CoA ⇌ Acetoacetyl-CoA + CoA  (cytosol)
   Genes: (g.242501.CDS.1948 or g.242501.CDS.707 or g.242501.CDS.1324 or g.242501.CDS.3717) or (g.242501.CDS.3649 or g.242501.CDS.3014 or g.242501.CDS.3717 or g.242501.CDS.1324 or g.242501.CDS.707 or g.242501.CDS.1948)

4. anthranilate synthase, EC 4.1.3.27
   chorismate + L-glutamine → anthranilate + L-glutamate(1-) + H+ + pyruvate  (cytosol)
   Genes: (g.242501.CDS.3951 or g.242501.CDS.4299) and (g.242501.CDS.4831 or g.242501.CDS.2626)

5. anthranilate phosphoribosyltransferase, EC 2.4.2.18
   anthranilate + 5-Phospho-alpha-D-ribose 1-diphosphate → Diphosphate + N-(5-Phospho-D-ribosyl)anthranilate  (cytosol)
   Genes: g.242501.CDS.3951 or g.242501.CDS.4299

6. phosphoribosylanthranilate isomerase, EC 5.3.1.24
   N-(5-Phospho-D-ribosyl)anthranilate ⇌ 1-(2-Carboxyphenylamino)-1-deoxy-D-ribulose 5-phosphate  (cytosol)
   Genes: g.242501.CDS.4396

7. indole-3-glycerol-phosphate synthase, EC 4.1.1.48
   1-(2-Carboxyphenylamino)-1-deoxy-D-ribulose 5-phosphate + H+ → C-(3-Indolyl)-glycerol 3-phosphate + CO2 + H2O  (cytosol)
   Genes: g.242501.CDS.4396

8. tryptophan synthase (indoleglycerol phosphate), EC 4.2.1.20
   C-(3-Indolyl)-glycerol 3-phosphate + L-serine → Glyceraldehyde 3-phosphate + H2O + L-tryptophan  (cytosol)
   Genes: (g.242501.CDS.4754 and g.242501.CDS.4826) or g.242501.CDS.4993

9. L-Tryptophan Decarboxy-Lyase, EC 4.1.1.28
   H+ + L-tryptophan → CO2 + tryptaminium  (cytosol)
   Genes: g.242501.CDS.99

10. tryptophan synthase (indoleglycerol phosphate), EC 4.1.2.8, 4.2.1.20
   C-(3-Indolyl)-glycerol 3-phosphate → Glyceraldehyde 3-phosphate + Indole  (cytosol)
   Genes: (g.242501.CDS.4826 and g.242501.CDS.4754) or g.242501.CDS.4993

11. tryptophan synthase (indole), EC 4.2.1.122, 4.2.1.20
   Indole + L-serine → H2O + L-tryptophan  (cytosol)
   Genes: (g.242501.CDS.4754 and g.242501.CDS.4826) or g.242501.CDS.4993

12. anthranilate synthase 2, EC 4.1.3.27
   chorismate + Ammonium → anthranilate + H2O + H+ + pyruvate  (cytosol)
   Genes: (g.242501.CDS.3951 or g.242501.CDS.4299) and (g.242501.CDS.4831 or g.242501.CDS.2626)

Subsystem: Tryptophan metabolism